One subsystem of Model Exported from COBRA Toolbox (hongzhonglu/yeast_GEM_multi_omics_analysis), a genome-scale metabolic model of Saccharomyces cerevisiae S288C: 11 reactions and 8 genes.

reaction | equation | compartment | EC | gene rule | PMID
ATP phosphoribosyltransferase | ATP + PRPP => 5-phosphoribosyl-ATP + diphosphate | cytoplasm | - | HIS1 | -
phosphoribosyl-ATP pyrophosphatase | 5-phosphoribosyl-ATP + H2O => 1-(5-phosphoribosyl)-5'-AMP + diphosphate + H+ | cytoplasm | - | HIS4 | -
phosphoribosyl-AMP cyclohydrolase | 1-(5-phosphoribosyl)-5'-AMP + H2O => 1-(5-phospho-D-ribosyl)-5-[(5-phospho-D-ribosylamino)methylideneamino]imidazole-4-carboxamide | cytoplasm | - | HIS4 | -
1-(5-phosphoribosyl)-5-[(5-phosphoribosylamino)methylideneamino)imidazole-4-carboxamide isomerase | 1-(5-phospho-D-ribosyl)-5-[(5-phospho-D-ribosylamino)methylideneamino]imidazole-4-carboxamide => 5-[(5-phospho-1-deoxy-D-ribulos-1-ylamino)methylideneamino]-1-(5-phospho-D-ribosyl)imidazole-4-carboxamide | cytoplasm | - | HIS6 | -
Imidazole-glycerol-3-phosphate synthase | 5-[(5-phospho-1-deoxy-D-ribulos-1-ylamino)methylideneamino]-1-(5-phospho-D-ribosyl)imidazole-4-carboxamide + L-glutamine => AICAR + D-erythro-1-(imidazol-4-yl)glycerol 3-phosphate + H+ + L-glutamate | cytoplasm | - | HIS7 | -
imidazoleglycerol-phosphate dehydratase | D-erythro-1-(imidazol-4-yl)glycerol 3-phosphate => 3-(imidazol-4-yl)-2-oxopropyl dihydrogen phosphate + H2O | cytoplasm | - | HIS3 | -
histidinol-phosphate transaminase | 3-(imidazol-4-yl)-2-oxopropyl dihydrogen phosphate + L-glutamate => 2-oxoglutarate + L-histidinol phosphate | cytoplasm | - | HIS5 | -
histidinol-phosphatase | H2O + L-histidinol phosphate => L-histidinol + phosphate | cytoplasm | - | HIS2 | -
histidinol dehydrogenase | H2O + L-histidinol + 2 NAD => 3 H+ + L-histidine + 2 NADH | cytoplasm | - | HIS4 | -
hnRNP arginine N-methyltransferase | L-histidine + S-adenosyl-L-methionine => H+ + N(pros)-methyl-L-histidine + S-adenosyl-L-homocysteine | cytoplasm | - | HMT1 | -
raffinose invertase | H2O + raffinose => D-fructose + melibiose | cytoplasm | - | - | -

Genes: HIS6, HIS1, HIS4, HIS2, HIS5, HMT1, HIS7, HIS3

Subsystem: Histidine metabolism